Organism: Mus musculus
Category: Metabolic
Propagated by homology from PW020709

Description
A triglyceride (TG, triacylglycerol, TAG, or triacylglyceride) is an ester derived from glycerol and three fatty acids. Triglycerides are the main constituents of body fat in humans and other animals, as well as vegetable fat. They are also present in the blood to enable the bidirectional transference of adipose fat and blood glucose from the liver, and are a major component of human skin oils. (Wikipedia) De novo biosynthesis of triglycerides is also known as the phosphatidic acid pathway, and it is mainly associated with the liver and adipose tissue. All membrane-localized enzymes are coloured dark green in the image. First, dihydroxyacetone phosphate (or glycerone phosphate) from glycolysis is used by the cytosolic enzyme glycerol-3-phosphate dehydrogenase [NAD(+)] to synthesize sn-glycerol 3-phosphate. Second, the mitochondrial outer membrane enzyme glycerol-3-phosphate acyltransferase esterifies an acyl-group to the sn-1 position of sn-glycerol 3-phosphate to form 1-acyl-sn-glycerol 3-phosphate (lysophosphatidic acid or LPA). The next three steps are localized to the endoplasmic reticulum membrane. The enzyme 1-acyl-sn-glycerol-3-phosphate acyltransferase converts LPA into phosphatidic acid (1,2-diacyl-sn-glycerol 3-phosphate) by esterifying an acyl-group to the sn-2 position of the glycerol backbone. Next, magnesium-dependent phosphatidate phosphatase catalyzes the conversion of phosphatidic acid into diacylglycerol. Last, the enzyme diacylglycerol O-acyltransferase synthesizes triacylglycerol from diacylglycerol and a fatty acyl-CoA.

Reactions among these elements
1. Dihydroxyacetone phosphate + NADH => Glycerol 3-phosphate + NAD; catalyst: Glycerol-3-phosphate dehydrogenase [NAD(+)], cytoplasmic (Gpd1)
2. Docosanoyl-CoA + Glycerol 3-phosphate => Coenzyme A + LysoPA(22:0/0:0); catalyst: Glycerol-3-phosphate acyltransferase (Gpam)
3. LysoPA(22:0/0:0) + γ-Linolenoyl-CoA => Coenzyme A + PA(22:0/18:3(6Z,9Z,12Z)); catalyst: 1-Acyl-sn-glycerol-3-phosphate acyltransferase
4. PA(22:0/18:3(6Z,9Z,12Z)) + Water => DG(22:0/18:3(6Z,9Z,12Z)/0:0) + Phosphate; catalyst: Phosphatidate phosphatase
5. DG(22:0/18:3(6Z,9Z,12Z)/0:0) + cis-Vaccenoyl-CoA => TG(22:0/18:3(6Z,9Z,12Z)/18:1(11Z)) + Coenzyme A; catalyst: Diacylglycerol O-acyltransferase

Proteins
Glycerol-3-phosphate dehydrogenase [NAD(+)], cytoplasmic (Gpd1, P13707)

Metabolites
cis-Vaccenoyl-CoA; Coenzyme A; DG(22:0/18:3(6Z,9Z,12Z)/0:0); Dihydroxyacetone phosphate; Docosanoyl-CoA; Glycerol 3-phosphate; Hydrogen Ion; LysoPA(22:0/0:0); NAD; NADH; PA(22:0/18:3(6Z,9Z,12Z)); Phosphate; TG(22:0/18:3(6Z,9Z,12Z)/18:1(11Z)); Water; γ-Linolenoyl-CoA

Pathway: De Novo Triacylglycerol Biosynthesis TG(22:0/18:3(6Z,9Z,12Z)/18:1(11Z)) (PW135884)